bin16.fa_assembly.RAST.mdl (vicru93/Community-scale-metabolic-modelling-in-AD): Pyrimidine metabolism
Organism: an organism or community that the file does not name
42 reactions and 49 genes.
The model file names no subsystems; reactions are grouped by the subsystem or pathway that their identifiers have in BiGG, VMH, KEGG or MetaCyc, so a group may be only a fragment of its pathway.

1. ATP:CMP phosphotransferase (rxn00364_c0), EC 2.7.4.14, 2.7.4.25
   ATP + CMP + H+ <-> ADP + CDP  (cytosol)
   Genes: bin16.fa_assembly.RAST.CDS.1744 and bin16.fa_assembly.RAST.CDS.1744_mRNA

2. 2'-Deoxycytidine diphosphate:oxidized-thioredoxin 2'-oxidoreductase (rxn06076_c0), EC 1.17.4.1
   CDP + trdrd -> H2O + dCDP + trdox  (cytosol)

3. ATP:dCMP phosphotransferase (rxn01219_c0), EC 2.7.4.14, 2.7.4.25
   ATP + H+ + dCMP <-> ADP + dCDP  (cytosol)
   Genes: bin16.fa_assembly.RAST.CDS.1744 and bin16.fa_assembly.RAST.CDS.1744_mRNA

4. ATP:dCDP phosphotransferase (rxn01673_c0), EC 2.7.4.6
   ATP + dCDP -> ADP + dCTP  (cytosol)

5. NADPH:oxidized-thioredoxin oxidoreductase (rxn05289_c0), EC 1.6.4.5, 1.8.1.9
   NADPH + H+ + trdox -> NADP + trdrd  (cytosol)
   Genes: bin16.fa_assembly.RAST.CDS.1755_mRNA and bin16.fa_assembly.RAST.CDS.1755

6. 2'-Deoxycytidine 5'-monophosphate phosphohydrolase (rxn01218_c0), EC 3.1.3.-, 3.1.3.5
   H2O + dCMP -> Phosphate + Deoxycytidine  (cytosol)
   Genes: bin16.fa_assembly.RAST.CDS.956 and bin16.fa_assembly.RAST.CDS.1448_mRNA and bin16.fa_assembly.RAST.CDS.956_mRNA and bin16.fa_assembly.RAST.CDS.1448

7. Deoxycytidine aminohydrolase (rxn01800_c0), EC 3.5.4.14, 3.5.4.5
   H2O + H+ + Deoxycytidine -> NH3 + Deoxyuridine  (cytosol)
   Genes: bin16.fa_assembly.RAST.CDS.609 and bin16.fa_assembly.RAST.CDS.609_mRNA

8. deoxyuridine:orthophosphate 2-deoxy-D-ribosyltransferase (rxn01799_c0), EC 2.4.2.4, 2.4.2.3, 2.4.2.23, 2.4.2.1
   Phosphate + Deoxyuridine <-> Uracil + deoxyribose-1-phosphate  (cytosol)
   Genes: (bin16.fa_assembly.RAST.CDS.1606_mRNA and bin16.fa_assembly.RAST.CDS.1606 and bin16.fa_assembly.RAST.CDS.228_mRNA and bin16.fa_assembly.RAST.CDS.228) or (bin16.fa_assembly.RAST.CDS.237_mRNA and bin16.fa_assembly.RAST.CDS.237)

9. uracil hydro-lyase (adding D-ribose 5-phosphate;pseudouridine-5'-phosphate-forming) (rxn00776_c0), EC 4.2.1.70, 3.2.-.-
   Uracil + ribose-5-phosphate -> H2O + Pseudouridine 5'-phosphate  (cytosol)
   Genes: bin16.fa_assembly.RAST.CDS.1529 and bin16.fa_assembly.RAST.CDS.1529_mRNA

10. UMP:diphosphate phospho-alpha-D-ribosyltransferase (rxn00711_c0), EC 2.4.2.9
   Uracil + PRPP -> PPi + H+ + UMP  (cytosol)
   Genes: bin16.fa_assembly.RAST.CDS.140 and bin16.fa_assembly.RAST.CDS.140_mRNA and bin16.fa_assembly.RAST.CDS.260 and bin16.fa_assembly.RAST.CDS.260_mRNA

11. Uridine 5'-monophosphate phosphohydrolase (rxn00708_c0), EC 3.1.3.5
   H2O + UMP -> Phosphate + Uridine  (cytosol)
   Genes: bin16.fa_assembly.RAST.CDS.956 and bin16.fa_assembly.RAST.CDS.1448_mRNA and bin16.fa_assembly.RAST.CDS.956_mRNA and bin16.fa_assembly.RAST.CDS.1448

12. Uridine ribohydrolase (rxn00797_c0), EC 3.2.2.3, 3.2.2.8
   H2O + Uridine <-> Uracil + D-Ribose  (cytosol)
   Genes: bin16.fa_assembly.RAST.CDS.1262_mRNA and bin16.fa_assembly.RAST.CDS.1262

13. Uridine:phosphate alpha-D-ribosyltransferase (rxn01366_c0), EC 2.4.2.2, 2.4.2.3
   Phosphate + Uridine <-> Uracil + Ribose 1-phosphate  (cytosol)
   Genes: (bin16.fa_assembly.RAST.CDS.237_mRNA and bin16.fa_assembly.RAST.CDS.237) or (bin16.fa_assembly.RAST.CDS.990 and bin16.fa_assembly.RAST.CDS.990_mRNA)

14. Cytidine:orthophosphate alpha-D-ribosyltransferase (rxn01648_c0), EC 2.4.2.2
   Phosphate + Cytidine <-> Cytosine + Ribose 1-phosphate  (cytosol)
   Genes: bin16.fa_assembly.RAST.CDS.237_mRNA and bin16.fa_assembly.RAST.CDS.237

15. Cytosine aminohydrolase (rxn00717_c0), EC 3.5.4.1
   H2O + H+ + Cytosine -> NH3 + Uracil  (cytosol)
   Genes: bin16.fa_assembly.RAST.CDS.268_mRNA and bin16.fa_assembly.RAST.CDS.268 and bin16.fa_assembly.RAST.CDS.694 and bin16.fa_assembly.RAST.CDS.694_mRNA

16. Cytidine ribohydrolase (rxn01541_c0), EC 3.2.2.3, 3.2.2.8
   H2O + Cytidine <-> D-Ribose + Cytosine  (cytosol)
   Genes: bin16.fa_assembly.RAST.CDS.1262_mRNA and bin16.fa_assembly.RAST.CDS.1262

17. ATP:UMP phosphotransferase (rxn00119_c0), EC 2.7.4.14, 2.7.4.4, 2.7.4.22
   ATP + H+ + UMP <-> ADP + UDP  (cytosol)
   Genes: bin16.fa_assembly.RAST.CDS.87

18. thymidine:phosphate deoxy-alpha-D-ribosyltransferase (rxn01146_c0), EC 2.4.2.4, 2.4.2.2
   Phosphate + Thymidine <-> Thymine + deoxyribose-1-phosphate  (cytosol)
   Genes: bin16.fa_assembly.RAST.CDS.237_mRNA and bin16.fa_assembly.RAST.CDS.237

19. dCMP aminohydrolase (rxn01217_c0), EC 3.5.4.12
   H2O + H+ + dCMP -> NH3 + dUMP  (cytosol)
   Genes: bin16.fa_assembly.RAST.CDS.877 and bin16.fa_assembly.RAST.CDS.877_mRNA

20. ATP:dUMP phosphotransferase (rxn01517_c0), EC 2.7.4.9, 2.7.4.4
   ATP + H+ + dUMP <-> ADP + dUDP  (cytosol)
   Genes: bin16.fa_assembly.RAST.CDS.572 and bin16.fa_assembly.RAST.CDS.572_mRNA

21. 2'-Deoxyuridine 5'-monophosphate phosphohydrolase (rxn01521_c0), EC 3.1.3.5
   H2O + dUMP -> Phosphate + Deoxyuridine  (cytosol)
   Genes: bin16.fa_assembly.RAST.CDS.956 and bin16.fa_assembly.RAST.CDS.1448_mRNA and bin16.fa_assembly.RAST.CDS.956_mRNA and bin16.fa_assembly.RAST.CDS.1448

22. 5,10-Methylenetetrahydrofolate:dUMP C-methyltransferase (rxn01520_c0), EC 2.1.1.45
   5-10-Methylenetetrahydrofolate + dUMP -> dTMP + Dihydrofolate  (cytosol)
   Genes: bin16.fa_assembly.RAST.CDS.253_mRNA and bin16.fa_assembly.RAST.CDS.253

23. Thymidylate 5'-phosphohydrolase (rxn01145_c0), EC 3.1.3.35, 3.1.3.5
   H2O + dTMP -> Phosphate + Thymidine  (cytosol)
   Genes: bin16.fa_assembly.RAST.CDS.956 and bin16.fa_assembly.RAST.CDS.1448_mRNA and bin16.fa_assembly.RAST.CDS.956_mRNA and bin16.fa_assembly.RAST.CDS.1448

24. ATP:dTMP phosphotransferase (rxn01513_c0), EC 2.7.4.9, 2.7.4.12, 2.7.4.13
   ATP + H+ + dTMP <-> ADP + dTDP  (cytosol)
   Genes: bin16.fa_assembly.RAST.CDS.572 and bin16.fa_assembly.RAST.CDS.572_mRNA

25. ATP:dTDP phosphotransferase (rxn01512_c0), EC 2.7.4.6
   ATP + dTDP -> ADP + TTP  (cytosol)

26. ATP:pseudouridine 5'-phosphotransferase (rxn02375_c0), EC 2.7.1.83
   ATP + Pseudouridine -> ADP + H+ + Pseudouridine 5'-phosphate  (cytosol)
   Genes: bin16.fa_assembly.RAST.CDS.1528_mRNA and bin16.fa_assembly.RAST.CDS.1528

27. Cytidine-5'-monophosphate phosphohydrolase (rxn00363_c0), EC 3.1.3.5, 3.1.3.91
   H2O + CMP -> Phosphate + Cytidine  (cytosol)
   Genes: bin16.fa_assembly.RAST.CDS.956 and bin16.fa_assembly.RAST.CDS.1448_mRNA and bin16.fa_assembly.RAST.CDS.956_mRNA and bin16.fa_assembly.RAST.CDS.1448

28. Cytidine aminohydrolase (rxn01368_c0), EC 3.5.4.5
   H2O + H+ + Cytidine -> NH3 + Uridine  (cytosol)
   Genes: bin16.fa_assembly.RAST.CDS.609 and bin16.fa_assembly.RAST.CDS.609_mRNA

29. 5-Methylcytosine aminohydrolase (rxn01025_c0), EC 3.5.4.1
   H2O + H+ + 5-Methylcytosine -> NH3 + Thymine  (cytosol)
   Genes: bin16.fa_assembly.RAST.CDS.268_mRNA and bin16.fa_assembly.RAST.CDS.268 and bin16.fa_assembly.RAST.CDS.694 and bin16.fa_assembly.RAST.CDS.694_mRNA

30. Carbamoyl-phosphate:L-aspartate carbamoyltransferase (rxn01018_c0), EC 2.1.3.2
   L-Aspartate + Carbamoylphosphate -> Phosphate + H+ + N-Carbamoyl-L-aspartate  (cytosol)
   Genes: bin16.fa_assembly.RAST.CDS.141 and bin16.fa_assembly.RAST.CDS.141_mRNA

31. (S)-Dihydroorotate amidohydrolase (rxn01465_c0), EC 3.5.2.3
   H+ + N-Carbamoyl-L-aspartate -> S-Dihydroorotate + H2O  (cytosol)

32. (S)-dihydroorotate:NAD+ oxidoreductase (rxn01361_c0), EC 1.3.1.14, 1.3.3.2
   NAD + S-Dihydroorotate -> NADH + H+ + Orotate  (cytosol)

33. Orotidine-5'-phosphate:diphosphate phospho-alpha-D-ribosyl-transferase (rxn01362_c0), EC 2.4.2.10
   Orotate + PRPP -> PPi + H+ + Orotidylic acid  (cytosol)

34. orotidine-5'-phosphate carboxy-lyase (UMP-forming) (rxn00710_c0), EC 4.1.1.23
   Orotidylic acid + H+ -> CO2 + UMP  (cytosol)

35. 5,6-Dihydrouracil amidohydrolase (rxn01626_c0), EC 3.5.2.2
   H2O + Hydrouracil -> H+ + 3-Ureidopropanoate  (cytosol)
   Genes: bin16.fa_assembly.RAST.CDS.1313 and bin16.fa_assembly.RAST.CDS.1313_mRNA

36. 5,6-Dihydrothymine amidohydrolase (rxn02190_c0), EC 3.5.2.2
   H2O + Dihydrothymine -> H+ + 3-Ureidoisobutyrate  (cytosol)
   Genes: bin16.fa_assembly.RAST.CDS.1313 and bin16.fa_assembly.RAST.CDS.1313_mRNA

37. dUTP nucleotidohydrolase (rxn01519_c0), EC 3.6.1.23, 3.6.1.19
   H2O + dUTP -> PPi + 2 H+ + dUMP  (cytosol)
   Genes: bin16.fa_assembly.RAST.CDS.1615 and bin16.fa_assembly.RAST.CDS.1615_mRNA

38. ATP:UDP phosphotransferase (rxn00117_c0), EC 2.7.4.6
   ATP + UDP -> ADP + UTP  (cytosol)

39. Uridine triphosphate pyrophosphohydrolase (rxn00463_c0), EC 3.6.1.8, 3.6.1.19
   H2O + UTP -> PPi + 2 H+ + UMP  (cytosol)
   Genes: bin16.fa_assembly.RAST.CDS.1070 and bin16.fa_assembly.RAST.CDS.1070_mRNA

40. UTP:L-glutamine amido-ligase (ADP-forming) (rxn00412_c0), EC 6.3.4.2
   H2O + ATP + L-Glutamine + UTP -> ADP + Phosphate + L-Glutamate + CTP + 2 H+  (cytosol)
   Genes: bin16.fa_assembly.RAST.CDS.1785_mRNA and bin16.fa_assembly.RAST.CDS.1785

41. CTP diphosphohydrolase (diphosphate-forming) (rxn00367_c0), EC 3.6.1.8, 3.6.1.-, 3.6.1.65
   H2O + CTP -> PPi + CMP + 2 H+  (cytosol)
   Genes: bin16.fa_assembly.RAST.CDS.1070 and bin16.fa_assembly.RAST.CDS.1070_mRNA

42. UTP:ammonia ligase(ADP-forming) (rxn00410_c0), EC 6.3.4.2
   ATP + NH3 + UTP -> ADP + Phosphate + CTP + 2 H+  (cytosol)
   Genes: bin16.fa_assembly.RAST.CDS.1785_mRNA and bin16.fa_assembly.RAST.CDS.1785